One subsystem of 2014_09_17_model (marichards/methanococcus), a genome-scale metabolic model of an organism or community that the file does not name: 14 reactions and 15 genes.
The model file names no subsystems; reactions are grouped by the subsystem or pathway that their identifiers have in BiGG, VMH, KEGG or MetaCyc, so a group may be only a fragment of its pathway.

1. 2-Phospho-D-glycerate hydro-lyase, EC 4.2.1.11
   2-Phospho-D-glycerate <-> H2O + Phosphoenolpyruvate  (cytosol)
   Genes: mmp0396

2. ATP:pyruvate O2-phosphotransferase, EC 2.7.1.40
   ATP + Pyruvate <-> ADP + Phosphoenolpyruvate  (cytosol)
   Genes: mmp1605

3. pyruvate:thiamin diphosphate acetaldehydetransferase, EC 1.2.4.1, 2.2.1.6, 4.1.1.1
   H + Pyruvate + TPP -> CO2 + 2-Hydroxyethyl-ThPP  (cytosol)
   Genes: mmp0651 and mmp0650

4. Acetate:CoA ligase (AMP-forming), EC 6.2.1.1
   H + CoA + Acetate + ATP -> Acetyl-CoA + PPi + AMP  (cytosol)
   Genes: mmp0148

5. Ethanol:NAD+ oxidoreductase, EC 1.1.1.1, 1.1.1.71
   NAD + Ethanol <-> H + NADH + Acetaldehyde  (cytosol)
   Genes: mmp0802

6. 2-Phospho-D-glycerate 2,3-phosphomutase, EC 5.4.2.1, 5.4.2.11, 5.4.2.12
   2-Phospho-D-glycerate <-> 3-Phosphoglycerate  (cytosol)
   Genes: mmp0598 or mmp1439 or mmp0112

7. D-glyceraldehyde-3-phosphate:ferredoxin oxidoreductase, EC 1.2.7.5, 1.2.7.6
   H2O + Glyceraldehyde3-phosphate + Oxidizedferredoxin <-> 3 H + 3-Phosphoglycerate + Reducedferredoxin  (cytosol)
   Genes: mmp0945

8. ATP:3-phospho-D-glycerate 1-phosphotransferase, EC 2.7.2.3
   H + ATP + 3-Phosphoglycerate <-> ADP + 1_3-Bisphospho-D-glycerate  (cytosol)
   Genes: mmp1532

9. D-Glyceraldehyde-3-phosphate:NADP+ oxidoreductase(phosphorylating), EC 1.2.1.13, 1.2.1.59
   NADPH + 1_3-Bisphospho-D-glycerate -> NADP + Phosphate + Glyceraldehyde3-phosphate  (cytosol)
   Genes: mmp0325

10. D-Glyceraldehyde-3-phosphate:NAD+ oxidoreductase(phosphorylating), EC 1.2.1.12, 1.2.1.59
   NADP + Phosphate + Glyceraldehyde3-phosphate <-> NADPH + 1_3-Bisphospho-D-glycerate  (cytosol)
   Genes: mmp0325

11. D-Glyceraldehyde-3-phosphate ketol-isomerase, EC 5.3.1.1
   Glyceraldehyde3-phosphate <-> Glycerone-phosphate  (cytosol)
   Genes: mmp0687

12. alpha-D-Glucose 6-phosphate ketol-isomerase, EC 5.1.3.15, 5.3.1.9
   D-glucose-6-phosphate <-> beta-D-Glucose_6-phosphate  (cytosol)
   Genes: mmp1295

13. beta-D-Glucose 6-phosphate ketol-isomerase, EC 5.3.1.9
   beta-D-Glucose_6-phosphate <-> D-fructose-6-phosphate  (cytosol)
   Genes: mmp1295

14. Acetate:CoA ligase (ADP-forming), EC 6.2.1.13
   CoA + Acetate + ATP -> Acetyl-CoA + Phosphate + ADP  (cytosol)
   Genes: mmp0253

Subsystem: Glycolysis / Gluconeogenesis